RA6 (SystemsBioinformatics/pub-data): Naphthalene degradation
Organism: Pseudomonas putida KT2440
6 reactions and 18 genes.

- trans-o-Hydroxybenzylidenepyruvate <-> 2-Hydroxychromene-2-carboxylate in the system. 2-hydroxy-2H-chromene-2-carboxylate---(3E)-4-(2-hydroxyphenyl)-2-oxobut-3-enoate isomerase (EC 5.99.1.4), encoded by PP_2882.
- NADH + Oxygen + H+ + 3-Methylsalicylate <-> H2O + NAD+ + CO2 + 2,3-Dihydroxytoluene in the system. salicylate,NADH:oxygen oxidoreductase (1-hydroxylating,decarboxylating) (EC 1.14.13.1), encoded by PP_3199.
- NAD+ + 1-Hydroxymethylnaphthalene <-> NADH + H+ + 1-Naphthaldehyde in the system. 1-hydroxymethylnaphthalene:NAD+ oxidoreductase (EC 1.1.1.1), encoded by PP_1616 or PP_3839 or PP_5210 or PP_4760 or PP_2988 or PP_2962 or PP_0072 or PP_2426 or PP_1720 or PP_2953 or PP_2827 or PP_3606 or PP_1816 or PP_2803 or PP_2682 or PP_2049.
- NAD+ + (2-Naphthyl)methanol <-> NADH + H+ + 2-Naphthaldehyde in the system. (2-naphthyl)methanol:NAD+ oxidoreductase (EC 1.1.1.1), encoded by PP_1616 or PP_3839 or PP_5210 or PP_4760 or PP_2988 or PP_2962 or PP_0072 or PP_2426 or PP_1720 or PP_2953 or PP_2827 or PP_3606 or PP_1816 or PP_2803 or PP_2682 or PP_2049.
- NADH + Oxygen + H+ + 4-Hydroxymethylsalicylate <-> H2O + NAD+ + CO2 + 4-Hydroxymethylcatechol in the system. salicylate,NADH:oxygen oxidoreductase (1-hydroxylating,decarboxylating) (EC 1.14.13.1), encoded by PP_3199.
- NADH + Oxygen + H+ + 4-Methylsalicylate <-> H2O + NAD+ + CO2 + 4-Methylcatechol in the system. salicylate,NADH:oxygen oxidoreductase (1-hydroxylating,decarboxylating) (EC 1.14.13.1), encoded by PP_3199.